Galactose metabolism in Secundilactobacillus oryzae JCM 18671
Subsystem of Lactobacillus oryzae JCM 18671 (Tjmoutinho/Lactobacillus), a genome-scale metabolic model of Secundilactobacillus oryzae JCM 18671. It holds 6 reactions and 7 genes.
The model file names no subsystems; reactions are grouped by the subsystem or pathway that their identifiers have in BiGG, VMH, KEGG or MetaCyc, so a group may be only a fragment of its pathway.

1. UTP:D-Tagatose 6-phosphate 1-phosphotransferase (rxn02316_c), EC 2.7.1.11
   UTP + D-Tagatose 6-phosphate ⇌ UDP + H+ + D-Tagatose 1,6-biphosphate  (cytosol)
   Genes: 1291743_._4_._peg_._1609 or 1291743_._4_._peg_._1610 or 1291743_._4_._peg_._446

2. CTP:D-Tagatose 6-phosphate 1-phosphotransferase (rxn02315_c), EC 2.7.1.11
   CTP + D-Tagatose 6-phosphate ⇌ H+ + CDP + D-Tagatose 1,6-biphosphate  (cytosol)
   Genes: 1291743_._4_._peg_._1609 or 1291743_._4_._peg_._1610 or 1291743_._4_._peg_._446

3. ATP:D-tagatose-6-phosphate 1-phosphotransferase (rxn02314_c), EC 2.7.1.11, 2.7.1.144, 2.7.1.56
   ATP + D-Tagatose 6-phosphate ⇌ ADP + H+ + D-Tagatose 1,6-biphosphate  (cytosol)
   Genes: 1291743_._4_._peg_._1609 or 1291743_._4_._peg_._1610 or 1291743_._4_._peg_._446

4. ITP:D-Tagatose 6-phosphate 1-phosphotransferase (rxn02317_c), EC 2.7.1.11
   ITP + D-Tagatose 6-phosphate ⇌ H+ + IDP + D-Tagatose 1,6-biphosphate  (cytosol)
   Genes: 1291743_._4_._peg_._1609 or 1291743_._4_._peg_._1610 or 1291743_._4_._peg_._446

5. UDPglucose 4-epimerase (rxn00214_c), EC 5.1.3.2
   UDP-glucose ⇌ UDP-galactose  (cytosol)
   Genes: 1291743_._4_._peg_._1190 or 1291743_._4_._peg_._1330

6. sucrose glucohydrolase (rxn00575_c), EC 3.2.1.10, 3.2.1.20, 3.2.1.48
   H2O + Sucrose → D-Glucose + D-Fructose  (cytosol)
   Genes: 1291743_._4_._peg_._1314 or 1291743_._4_._peg_._1315

Genes: 1291743_._4_._peg_._1609, 1291743_._4_._peg_._1610, 1291743_._4_._peg_._446, 1291743_._4_._peg_._1190, 1291743_._4_._peg_._1330, 1291743_._4_._peg_._1314, 1291743_._4_._peg_._1315